Fatty acid biosynthesis in Helicobacter pylori Shi169
Subsystem of 1163741.3 (emmamglass/PATHGENN), a genome-scale metabolic model of Helicobacter pylori Shi169. It holds 42 reactions and 11 genes.
The model file names no subsystems; reactions are grouped by the subsystem or pathway that their identifiers have in BiGG, VMH, KEGG or MetaCyc, so a group may be only a fragment of its pathway.
Identifiers like hhq:HPSH169_00960 are KEGG genes, often of other species, which seem to stand in for this genome's matching genes.

1. C-acyltransferase(decarboxylating, oxoacyl- and enoyl-reducing) (rxn31275_c), EC 1.3.1.9, 2.3.1.86
   Myristoyl-ACP + NAD <-> (2E)-Tetradecenoyl-[acp] + NADH + 2 H+  (cytosol)
   Genes: hhq:HPSH169_00960

2. C-acyltransferase(decarboxylating, oxoacyl- and enoyl-reducing and (rxn30116_c), EC 1.3.1.10, 2.3.1.85
   NADP + Myristoyl-ACP <-> NADPH + 2 H+ + (2E)-Tetradecenoyl-[acp]  (cytosol)
   Genes: hhq:HPSH169_00960

3. Fatty-Acid Synthase (rxn31326_c), EC 2.3.1.85, 2.3.1.86, 4.2.1.59
   HMA <-> H2O + (2E)-Tetradecenoyl-[acp]  (cytosol)
   Genes: hps:HPSH_07120

4. Trans-Octadec-2-Enoyl-[Acyl-Carrier-Protein] Reductase (rxn25720_c), EC 1.3.1.-, 1.3.1.9
   Stearoyl-[acyl-carrier protein] + NAD <-> (2E)-Octadecenoyl-[acp] + NADH + H+  (cytosol)
   Genes: hhq:HPSH169_00960

5. 3-Hydroxyacyl-Thioester Dehydratase (rxn30140_c), EC 4.2.1.-
   3-Hydroxystearoyl-[acp] <-> H2O + (2E)-Octadecenoyl-[acp]  (cytosol)
   Genes: hps:HPSH_07120

6. (3R)-3-Hydroxypalmitoyl-[acyl-carrier-protein]:NADP+ oxidoreductase (rxn31257_c), EC 1.1.1.100, 2.3.1.85, 2.3.1.86
   R-3-hydroxypalmitoyl-acyl-carrierprotein- + NADP + 2 H+ <-> 3-oxohexadecanoyl-acp + NADPH  (cytosol)
   Genes: hhq:HPSH169_02890 or pmx:PERMA_1399

7. 3-oxoacyl-[acyl-carrier-protein] synthase (rxn31276_c), EC 2.3.1.179, 2.3.1.180, 2.3.1.41
   Myristoyl-ACP + Malonyl-acyl-carrierprotein- <-> CO2 + 3-oxohexadecanoyl-acp + ACP  (cytosol)
   Genes: hhq:HPSH169_02875

8. FabD (rxn30156_c), EC 2.3.1.39, 2.3.1.85, 2.3.1.86
   H+ + Malonyl-CoA + ACP <-> Malonyl-acyl-carrierprotein- + CoA  (cytosol)
   Genes: hhp:HPSH112_00435

9. 3-oxo-hexanoyl-[acyl-carrier protein] synthase (rxn38482_c), EC 2.3.1.179, 2.3.1.180, 2.3.1.41
   Butyryl-ACP + Malonyl-acyl-carrierprotein- <-> CO2 + 3-Oxohexanoyl-[acp] + ACP  (cytosol)
   Genes: hhq:HPSH169_02875

10. 3-Hydroxyhexanoyl-[Acyl-Carrier Protein] Reductase (rxn38484_c), EC 1.1.1.100, 2.3.1.85, 2.3.1.86
   D-3-Hydroxyhexanoyl-[acp] + NADP <-> 3-Oxohexanoyl-[acp] + NADPH  (cytosol)
   Genes: hhq:HPSH169_02890 or pmx:PERMA_1399

11. 3-oxo-decanoyl-[acyl-carrier protein] synthase (rxn38486_c), EC 2.3.1.179, 2.3.1.180, 2.3.1.41
   Octanoyl-ACP + Malonyl-acyl-carrierprotein- <-> CO2 + 3-oxodecanoyl-acp + ACP  (cytosol)
   Genes: hhq:HPSH169_02875

12. (3R)-3-Hydroxydecanoyl-[acyl-carrier-protein]:NADP+ oxidoreductase (rxn31255_c), EC 1.1.1.100, 2.3.1.85, 2.3.1.86
   (R)-3-Hydroxydecanoyl-[acyl-carrier protein] + NADP <-> 3-oxodecanoyl-acp + NADPH + H+  (cytosol)
   Genes: hhq:HPSH169_02890 or pmx:PERMA_1399

13. Beta-Ketoacyl-Acp Synthetase (rxn38490_c), EC 2.3.1.179, 2.3.1.180, 2.3.1.41
   Dodecanoyl-ACP + Malonyl-acyl-carrierprotein- <-> CO2 + 3-oxotetradecanoyl-acp + ACP  (cytosol)
   Genes: hhq:HPSH169_02875

14. 3-Oxo-Meristoyl-[Acyl-Carrier Protein] Reductase (rxn38492_c), EC 1.1.1.100, 2.3.1.85, 2.3.1.86
   HMA + NADP <-> 3-oxotetradecanoyl-acp + NADPH  (cytosol)
   Genes: hhq:HPSH169_02890 or pmx:PERMA_1399

15. 3-oxo-octanoyl-[acyl-carrier protein] synthase (rxn38485_c), EC 2.3.1.179, 2.3.1.180, 2.3.1.41
   H+ + Hexanoyl-ACP + Malonyl-acyl-carrierprotein- <-> CO2 + 3-oxooctanoyl-acp + ACP  (cytosol)
   Genes: hhq:HPSH169_02875

16. (3R)-3-Hydroxyoctanoyl-[acyl-carrier-protein]:NADP+ oxidoreductase (rxn31256_c), EC 1.1.1.100, 2.3.1.85, 2.3.1.86
   (R)-3-Hydroxyoctanoyl-[acyl-carrier protein] + NADP <-> 3-oxooctanoyl-acp + NADPH + H+  (cytosol)
   Genes: hhq:HPSH169_02890 or pmx:PERMA_1399

17. Acetoacetyl-[Acyl-Carrier Protein] Synthase (rxn37965_c), EC 2.3.1.179, 2.3.1.180, 2.3.1.41
   Acetyl-ACP + Malonyl-acyl-carrierprotein- <-> CO2 + Acetoacetyl-ACP + ACP  (cytosol)
   Genes: hhq:HPSH169_02875

18. (3R)-3-Hydroxybutanoyl-[acyl-carrier protein]:NADP+ oxidoreductase (rxn31254_c), EC 1.1.1.100, 2.3.1.85, 2.3.1.86
   (R)-3-Hydroxybutanoyl-[acyl-carrier protein] + NADP <-> Acetoacetyl-ACP + NADPH  (cytosol)
   Genes: hhq:HPSH169_02890 or pmx:PERMA_1399

19. 3-oxo-dodecanoyl-[acyl-carrier protein] synthase (rxn38487_c), EC 2.3.1.179, 2.3.1.180, 2.3.1.41
   Decanoyl-ACP + Malonyl-acyl-carrierprotein- <-> CO2 + 3-oxododecanoyl-acp + ACP  (cytosol)
   Genes: hhq:HPSH169_02875

20. 3-Oxo-Dodecanoyl-[Acyl-Carrier Protein] Reductase (rxn38489_c), EC 1.1.1.100, 2.3.1.85, 2.3.1.86
   D-3-Hydroxydodecanoyl-[acp] + NADP <-> 3-oxododecanoyl-acp + NADPH  (cytosol)
   Genes: hhq:HPSH169_02890 or pmx:PERMA_1399

21. 3-Oxoacyl-[Acyl-Carrier-Protein] Synthase Homolog (rxn30096_c), EC 2.3.1.-, 2.3.1.179, 2.3.1.41
   H+ + hexadecanoyl-acp + Malonyl-acyl-carrierprotein- <-> CO2 + ACP + 3-Oxostearoyl-[acp]  (cytosol)
   Genes: hhq:HPSH169_02875

22. 3-oxoacyl-[acyl-carrier-protein] reductase (rxn30175_c), EC 1.1.1.100
   3-Oxostearoyl-[acp] + NADPH + H+ <-> 3-Hydroxystearoyl-[acp] + NADP  (cytosol)
   Genes: hhq:HPSH169_02890 or pmx:PERMA_1399

23. ACCOACr (rxn38011_c), EC 6.4.1.2
   H2CO3 + ATP + Acetyl-CoA -> Malonyl-CoA + ADP + Phosphate + H+  (cytosol)
   Genes: hhq:HPSH169_04835 or hps:HPSH_05565 or hhp:HPSH112_05370 or hps:HPSH_04090

24. Acyl-Coenzyme A Ligase (rxn37337_c), EC 6.2.1.3
   Palmitate + ATP + CoA -> Palmitoyl-CoA + PPi + AMP + H+  (cytosol)
   Genes: ful:C4N20_00865

25. Fatty-Acid Synthase (rxn31323_c), EC 2.3.1.85, 2.3.1.86, 4.2.1.58
   (R)-3-Hydroxyoctanoyl-[acyl-carrier protein] <-> H2O + (2E)-Octenoyl-[acp]  (cytosol)
   Genes: hps:HPSH_07120

26. Enoyl-[Acyl-Carrier-Protein] Reductase (Nadph) (N-C8:0) (rxn34718_c), EC 1.3.1.10, 1.3.1.39, 2.3.1.85
   (2E)-Octenoyl-[acp] + NADPH + H+ <-> Octanoyl-ACP + NADP  (cytosol)
   Genes: hhq:HPSH169_00960

27. Trans Oct-2-Enoyl-[Acp] Reductase (rxn25746_c), EC 1.3.1.9, 2.3.1.86
   NAD + Octanoyl-ACP <-> NADH + H+ + (2E)-Octenoyl-[acp]  (cytosol)
   Genes: hhq:HPSH169_00960

28. Fatty-Acid Synthase (rxn31322_c), EC 2.3.1.85, 2.3.1.86, 4.2.1.58
   D-3-Hydroxyhexanoyl-[acp] <-> H2O + (2E)-Hexenoyl-[acp]  (cytosol)
   Genes: hps:HPSH_07120

29. Enoyl-[Acyl-Carrier-Protein] Reductase (Nadph) (N-C6:0) (rxn34717_c), EC 1.3.1.10, 1.3.1.39, 2.3.1.85
   (2E)-Hexenoyl-[acp] + NADPH + H+ <-> Hexanoyl-ACP + NADP  (cytosol)
   Genes: hhq:HPSH169_00960

30. Trans Hex-2-Enoyl-[Acp]-Reductase (rxn25745_c), EC 1.3.1.9, 2.3.1.86
   NAD + Hexanoyl-ACP <-> NADH + H+ + (2E)-Hexenoyl-[acp]  (cytosol)
   Genes: hhq:HPSH169_00960

31. Fatty-Acid Synthase (rxn31324_c), EC 2.3.1.85, 2.3.1.86, 4.2.1.58
   (R)-3-Hydroxydecanoyl-[acyl-carrier protein] <-> H2O + H+ + (2E)-Decenoyl-[acp]  (cytosol)
   Genes: hps:HPSH_07120

32. 2enoyl-acp reductase (c10:0) (rxn31272_c), EC 1.3.1.9, 2.3.1.86
   Decanoyl-ACP + NAD <-> (2E)-Decenoyl-[acp] + NADH + 2 H+  (cytosol)
   Genes: hhq:HPSH169_00960

33. Enoyl-[Acyl-Carrier-Protein] Reductase (Nadph) (N-C10:0) (rxn34709_c), EC 1.3.1.10, 2.3.1.85
   NADPH + 2 H+ + (2E)-Decenoyl-[acp] <-> NADP + Decanoyl-ACP  (cytosol)
   Genes: hhq:HPSH169_00960

34. Crotonoyl-[Acyl-Carrier-Protein] Hydratase (rxn31321_c), EC 4.2.1.58
   (R)-3-Hydroxybutanoyl-[acyl-carrier protein] <-> H2O + But-2-enoyl-[acyl-carrier protein]  (cytosol)
   Genes: hps:HPSH_07120

35. 2enoyl-acp reductase (c4:0) (rxn31253_c), EC 1.3.1.9, 2.3.1.86
   NAD + Butyryl-ACP <-> NADH + But-2-enoyl-[acyl-carrier protein] + 2 H+  (cytosol)
   Genes: hhq:HPSH169_00960

36. Enoyl-[Acyl-Carrier-Protein] Reductase (Nadph) (N-C4:0) (rxn34716_c), EC 1.3.1.10
   NADPH + 2 H+ + But-2-enoyl-[acyl-carrier protein] <-> NADP + Butyryl-ACP  (cytosol)
   Genes: hhq:HPSH169_00960

37. Fatty-Acid Synthase (rxn31325_c), EC 2.3.1.85, 2.3.1.86, 4.2.1.58
   D-3-Hydroxydodecanoyl-[acp] <-> H2O + (2E)-Dodecenoyl-[acp]  (cytosol)
   Genes: hps:HPSH_07120

38. Trans Dodec-2-Enoyl-[Acp] Reductase (rxn25749_c), EC 1.3.1.9, 2.3.1.86
   Dodecanoyl-ACP + NAD <-> (2E)-Dodecenoyl-[acp] + NADH + 2 H+  (cytosol)
   Genes: hhq:HPSH169_00960

39. Enoyl-[Acyl-Carrier-Protein] Reductase (Nadph) (N-C12:0) (rxn34710_c), EC 1.3.1.10, 1.3.1.39, 2.3.1.85
   NADPH + 2 H+ + (2E)-Dodecenoyl-[acp] <-> NADP + Dodecanoyl-ACP  (cytosol)
   Genes: hhq:HPSH169_00960

40. Fatty-Acid Synthase (rxn31327_c), EC 2.3.1.85, 2.3.1.86, 4.2.1.61
   2 H+ + R-3-hydroxypalmitoyl-acyl-carrierprotein- <-> H2O + (2E)-Hexadecenoyl-[acp]  (cytosol)
   Genes: hps:HPSH_07120

41. Hexadecanoyl-[Acyl-Carrier Protein:Malonyl-Coa (rxn31887_c), EC 1.3.1.10, 2.3.1.85
   NADPH + H+ + (2E)-Hexadecenoyl-[acp] <-> NADP + hexadecanoyl-acp  (cytosol)
   Genes: hhq:HPSH169_00960

42. 2enoyl-acp reductase (c16:0) (rxn31277_c), EC 1.3.1.9, 2.3.1.86
   NAD + hexadecanoyl-acp <-> NADH + H+ + (2E)-Hexadecenoyl-[acp]  (cytosol)
   Genes: hhq:HPSH169_00960